Riboflavin metabolism in Lactobacillus crispatus
Subsystem of Lactobacillus crispatus strain UMNLC7 (Tjmoutinho/Lactobacillus), a genome-scale metabolic model of Lactobacillus crispatus. It holds 8 reactions and 5 genes.
The model file names no subsystems; reactions are grouped by the subsystem or pathway that their identifiers have in BiGG, VMH, KEGG or MetaCyc, so a group may be only a fragment of its pathway.

1. D-ribulose 5-phosphate formate-lyase (L-3,4-dihydroxybutan-2-one 4-phosphate-forming) (rxn05040_c), EC 4.1.99.12
   D-Ribulose5-phosphate => Formate + H+ + 3-4-dihydroxy-2-butanone4-phosphate  (cytosol)
   Genes: 47770__SBML_DOTJSBML_DOT__peg_._1903 and 47770__SBML_DOTJSBML_DOT__peg_._1903

2. 5-amino-6-(D-ribitylamino)uracil butanedionetransferase (rxn03080_c), EC 2.5.1.78
   4--1-D-Ribitylamino-5-aminouracil + 3-4-dihydroxy-2-butanone4-phosphate <=> 2 H2O + Phosphate + H+ + 6-7-Dimethyl-8--1-D-ribityllumazine  (cytosol)
   Genes: 47770__SBML_DOTJSBML_DOT__peg_._1902

3. 6,7-Dimethyl-8-(1-D-ribityl)lumazine:6,7-dimethyl-8-(1-D-ribityl)lumazine 2,3-butanediyltransferase (rxn00048_c), EC 2.5.1.9
   H+ + 2 6-7-Dimethyl-8--1-D-ribityllumazine => Riboflavin + 4--1-D-Ribitylamino-5-aminouracil  (cytosol)
   Genes: 47770__SBML_DOTJSBML_DOT__peg_._1904

4. ATP:riboflavin 5'-phosphotransferase (rxn00392_c), EC 2.7.1.26
   ATP + Riboflavin <=> ADP + FMN + H+  (cytosol)
   Genes: 47770__SBML_DOTJSBML_DOT__peg_._467 and 47770__SBML_DOTJSBML_DOT__peg_._467

5. ATP:FMN adenylyltransferase (rxn00122_c), EC 2.7.7.2
   ATP + FMN => PPi + FAD  (cytosol)
   Genes: 47770__SBML_DOTJSBML_DOT__peg_._467 and 47770__SBML_DOTJSBML_DOT__peg_._467

6. GTP 7,8-8,9-dihydrolase (diphosphate-forming) (rxn00300_c), EC 3.5.4.25
   3 H2O + GTP => PPi + Formate + 3 H+ + 2,5-Diamino-6-(5'-phosphoribosylamino)-4-pyrimidineone  (cytosol)
   Genes: 47770__SBML_DOTJSBML_DOT__peg_._1903

7. 2,5-Diamino-6-hydroxy-4-(5-phosphoribosylamino)-pyrimidine 2-aminohydrolase (rxn02475_c), EC 3.5.4.26
   H2O + H+ + 2,5-Diamino-6-(5'-phosphoribosylamino)-4-pyrimidineone => NH3 + 5-Amino-6--5-phosphoribosylaminouracil  (cytosol)
   Genes: 47770__SBML_DOTJSBML_DOT__peg_._1905 and 47770__SBML_DOTJSBML_DOT__peg_._1905

8. 5-amino-6-(5-phosphoribitylamino)uracil:NADP+ 1'-oxidoreductase (rxn02474_c), EC 1.1.1.193
   NADP + 5-Amino-6--5-phosphoribitylaminouracil <=> NADPH + H+ + 5-Amino-6--5-phosphoribosylaminouracil  (cytosol)
   Genes: 47770__SBML_DOTJSBML_DOT__peg_._1905 or 47770__SBML_DOTJSBML_DOT__peg_._1905